Path2Models BMID000000141100: Pantothenate and CoA biosynthesis
Organism: Dickeya dadantii (strain Ech703)
23 reactions and 51 genes.
The model assigns no subsystems; reactions are grouped by the KEGG pathway of their KEGG reaction, so a group may be only a fragment of its pathway. Arrows are two-way because the pipeline did not curate directions.

1. pyruvate:pyruvate acetaldehydetransferase (decarboxylating), EC 2.2.1.6, 4.1.3.18
   H(+) + 2 pyruvate ⇌ CO(2) + 2-acetyllactate  (intracellular)
   Genes: Dd703_0619 or Dd703_0620 or Dd703_0634 or Dd703_0635 or Dd703_3317 or Dd703_3775 or Dd703_3776 or MetaCyc_GHJU_632_MONOMER or MetaCyc_GHJU_633_MONOMER or MetaCyc_GHJU_647_MONOMER or MetaCyc_GHJU_3382_MONOMER or MetaCyc_GHJU_3862_MONOMER or MetaCyc_GHJU_3863_MONOMER or MetaCyc_GHJU_648_MONOMER

2. 2,3-Dihydroxy-3-methylbutanoate:NADP+ oxidoreductase (isomerizing), EC 1.1.1.86
   H(+) + 2-acetyllactate + NADPH ⇌ NADP(+) + 2,3-dihydroxy-3-methylbutanoate  (intracellular)
   Genes: Dd703_3768 or MetaCyc_GHJU_3855_MONOMER

3. 2,3-Dihydroxy-3-methylbutanoate hydro-lyase, EC 4.2.1.9
   2,3-dihydroxy-3-methylbutanoate ⇌ H2O + 3-methyl-2-oxobutanoate  (intracellular)
   Genes: Dd703_3773 or MetaCyc_GHJU_3860_MONOMER

4. L-Valine:2-oxoglutarate aminotransferase, EC 2.6.1.42, 2.6.1.6
   3-methyl-2-oxobutanoate + L-glutamate ⇌ L-valine zwitterion + 2-oxoglutarate  (intracellular)
   Genes: Dd703_3774 or Dd703_0050 or Dd703_2553 or MetaCyc_GHJU_3861_MONOMER

5. 5,10-Methylenetetrahydrofolate:3-methyl-2-oxobutanoate hydroxymethyltransferase, EC 2.1.2.11
   (6R)-5,10-methylenetetrahydrofolate + H2O + 3-methyl-2-oxobutanoate ⇌ (6S)-5,6,7,8-tetrahydrofolate + 2-dehydropantoate  (intracellular)
   Genes: Dd703_2823 or MetaCyc_GHJU_2876_MONOMER

6. (R)-Pantoate:NADP+ 2-oxidoreductase, EC 1.1.1.169
   H(+) + NADPH + 2-dehydropantoate ⇌ NADP(+) + (R)-pantoate  (intracellular)
   Genes: Dd703_0942 or Dd703_2889 or MetaCyc_GHJU_961_MONOMER or MetaCyc_GHJU_2948_MONOMER

7. 5,6-Dihydrouracil:NADP+ oxidoreductase, EC 1.3.1.1, 1.3.1.2
   H(+) + uracil + NADPH ⇌ NADP(+) + 5,6-dihydrouracil  (intracellular)
   Genes: MetaCyc_GHJU_45_MONOMER

8. 5,6-Dihydrouracil amidohydrolase, EC 3.5.2.2
   H2O + 5,6-dihydrouracil ⇌ H(+) + N-carbamoyl-beta-alaninate  (intracellular)
   Genes: Dd703_0046 or MetaCyc_GHJU_46_MONOMER

9. N-Carbamoyl-beta-alanine amidohydrolase, EC 3.5.1.6
   2 H(+) + H2O + N-carbamoyl-beta-alaninate ⇌ CO(2) + beta-alanine zwitterion + NH4(+)  (intracellular)
   Genes: MetaCyc_GHJU_3905_MONOMER

10. (R)-Pantoate:beta-alanine ligase (AMP-forming), EC 6.3.2.1
   H(+) + diphosphate(3-) + AMP + (R)-pantothenate ⇌ beta-alanine zwitterion + ATP + (R)-pantoate  (intracellular)
   Genes: Dd703_2824 or MetaCyc_GHJU_2877_MONOMER

11. L-aspartate 1-carboxy-lyase (beta-alanine-forming), EC 4.1.1.11, 4.1.1.15
   H(+) + L-aspartate(1-) ⇌ CO(2) + beta-alanine zwitterion  (intracellular)
   Genes: Dd703_2825 or MetaCyc_GHJU_2878_MONOMER

12. Pantothenate amidohydrolase, EC 3.5.1.22
   H2O + (R)-pantothenate ⇌ beta-alanine zwitterion + (R)-pantoate  (intracellular)
   Genes: Dd703_2824

13. N-[(R)-4'-Phosphopantothenoyl]-L-cysteine carboxy-lyase, EC 4.1.1.36
   H(+) + N-[(R)-4-phosphonatopantothenoyl]-L-cysteinate ⇌ CO(2) + D-pantetheine 4'-phosphate  (intracellular)
   Genes: Dd703_0157 or MetaCyc_GHJU_157_MONOMER

14. [Acyl-carrier-protein] 4'-pantetheine-phosphohydrolase, EC 3.1.4.14
   H2O + holo-[acyl-carrier protein] ⇌ apo-[acyl-carrier protein] + D-pantetheine 4'-phosphate  (intracellular)
   Genes: Dd703_2908 or MetaCyc_GHJU_2967_MONOMER

15. CoA:apo-[acyl-carrier-protein] pantetheinephosphotransferase, EC 2.7.8.-, 2.7.8.7
   CoA + apo-[acyl-carrier protein] ⇌ adenosine 3',5'-bisphosphate + holo-[acyl-carrier protein]  (intracellular)
   Genes: Dd703_2781 or Dd703_0099 or MetaCyc_GHJU_99_MONOMER or MetaCyc_GHJU_2828_MONOMER or MetaCyc_GHJU_3532_MONOMER

16. ATP:pantothenate 4'-phosphotransferase, EC 2.7.1.33, 2.7.1.34
   H(+) + D-pantetheine 4'-phosphate + ADP ⇌ pantetheine + ATP  (intracellular)
   Genes: Dd703_3739

17. ATP:pantetheine-4'-phosphate adenylyltransferase, EC 2.7.7.3
   H(+) + ATP + D-pantetheine 4'-phosphate ⇌ diphosphate(3-) + 3'-dephospho-CoA(2-)  (intracellular)
   Genes: Dd703_0163 or MetaCyc_GHJU_163_MONOMER

18. ATP:dephospho-CoA 3'-phosphotransferase, EC 2.7.1.24
   H(+) + CoA + ADP ⇌ ATP + 3'-dephospho-CoA(2-)  (intracellular)
   Genes: Dd703_0662 or MetaCyc_GHJU_675_MONOMER

19. Dephospho-CoA nucleotidohydrolase, EC 3.6.1.9
   H2O + 3'-dephospho-CoA(2-) ⇌ 2 H(+) + AMP + D-pantetheine 4'-phosphate  (intracellular)
   Genes: Dd703_0163

20. (R)-4'-Phosphopantothenate:L-cysteine ligase, EC 6.3.2.5
   H(+) + diphosphate(3-) + AMP + N-[(R)-4-phosphonatopantothenoyl]-L-cysteinate ⇌ ATP + (R)-4'-phosphopantothenate + L-cysteine zwitterion  (intracellular)
   Genes: Dd703_0157

21. (R)-4'-Phosphopantothenate:L-cysteine ligase, EC 6.3.2.5
   (R)-4'-phosphopantothenate + L-cysteine zwitterion + CTP(3-) ⇌ H(+) + diphosphate(3-) + CMP + N-[(R)-4-phosphonatopantothenoyl]-L-cysteinate  (intracellular)
   Genes: Dd703_0157 or MetaCyc_GHJU_157_MONOMER

22. ATP:pantothenate 4'-phosphotransferase, EC 2.7.1.33
   H(+) + N-[(R)-4-phosphonatopantothenoyl]-L-cysteinate + ADP ⇌ ATP + N-[(R)-pantothenoyl]-L-cysteinate  (intracellular)
   Genes: Dd703_3739

23. ATP:pantothenate 4'-phosphotransferase, EC 2.7.1.33
   H(+) + (R)-4'-phosphopantothenate + ADP ⇌ ATP + (R)-pantothenate  (intracellular)
   Genes: Dd703_3739 or MetaCyc_GHJU_3822_MONOMER

Genes: Dd703_0046, MetaCyc_GHJU_46_MONOMER, Dd703_3774, Dd703_0050, Dd703_2553, MetaCyc_GHJU_3861_MONOMER, Dd703_3773, MetaCyc_GHJU_3860_MONOMER, Dd703_0619, Dd703_0620, Dd703_0634, Dd703_0635, Dd703_3317, Dd703_3775, Dd703_3776, MetaCyc_GHJU_632_MONOMER, MetaCyc_GHJU_633_MONOMER, MetaCyc_GHJU_647_MONOMER, MetaCyc_GHJU_3382_MONOMER, MetaCyc_GHJU_3862_MONOMER, MetaCyc_GHJU_3863_MONOMER, MetaCyc_GHJU_648_MONOMER, Dd703_2824, MetaCyc_GHJU_2877_MONOMER, Dd703_2825, MetaCyc_GHJU_2878_MONOMER, Dd703_0662, MetaCyc_GHJU_675_MONOMER, Dd703_2781, Dd703_0099, MetaCyc_GHJU_99_MONOMER, MetaCyc_GHJU_2828_MONOMER, MetaCyc_GHJU_3532_MONOMER, Dd703_2908, MetaCyc_GHJU_2967_MONOMER, Dd703_3739, Dd703_0157, MetaCyc_GHJU_157_MONOMER, MetaCyc_GHJU_3822_MONOMER, Dd703_0942, Dd703_2889, MetaCyc_GHJU_961_MONOMER, MetaCyc_GHJU_2948_MONOMER, Dd703_2823, MetaCyc_GHJU_2876_MONOMER, Dd703_3768, MetaCyc_GHJU_3855_MONOMER, Dd703_0163, MetaCyc_GHJU_163_MONOMER, MetaCyc_GHJU_45_MONOMER, MetaCyc_GHJU_3905_MONOMER